One subsystem of Path2Models BMID000000142747, a genome-scale metabolic model of Leptospira interrogans serogroup Icterohaemorrhagiae serovar Lai (strain IPAV): 12 reactions and 13 genes.
The model assigns no subsystems; reactions are grouped by the KEGG pathway of their KEGG reaction, so a group may be only a fragment of its pathway. Arrows are two-way because the pipeline did not curate directions.

reaction | equation | compartment | EC | gene rule | PMID
S-adenosylmethioninamine:spermidine 3-aminopropyltransferase | H(+) + 5'-S-methyl-5'-thioadenosine + spermine(4+) ⇌ spermidine(3+) + S-adenosylmethioninaminium | intracellular | 2.5.1.16, 2.5.1.22 | LIF_A3050 or LIF_B249 | -
S-adenosylmethioninamine:putrescine 3-aminopropyltransferase | H(+) + spermidine(3+) + 5'-S-methyl-5'-thioadenosine ⇌ putrescine + S-adenosylmethioninaminium | intracellular | 2.5.1.16 | LIF_A3050 or LIF_B249 | -
S-adenosylmethioninamine:cadaverine 3-aminopropyltransferase | H(+) + 5'-S-methyl-5'-thioadenosine + aminopropylcadaverine ⇌ S-adenosylmethioninaminium + cadaverine | intracellular | 2.5.1.16 | LIF_A3050 or LIF_B249 | -
(5-Glutamyl)-peptide:amino-acid 5-glutamyltransferase | H2O + R-S-Glutathione ⇌ H(+) + R-S-Cysteinylglycine + L-glutamate | intracellular | 2.3.2.2 | LIF_A1708 | -
R04951 | H2O + R-S-Cysteinylglycine ⇌ S-alkyl-L-cysteine + glycine | intracellular | 3.4.11.1, 3.4.11.2, 3.4.11.23, 3.4.13.- | LIF_A0874 or LIF_A2760 | -
L-cysteinylglycine dipeptidase | H2O + L-cysteinylglycine ⇌ glycine + L-cysteine zwitterion | intracellular | 3.4.11.1, 3.4.11.2, 3.4.11.23, 3.4.13.-, 3.4.13.18, 3.4.13.3 | LIF_A0874 or LIF_A2760 | -
L-glutamate:L-cysteine gamma-ligase (ADP-forming) | H(+) + L-gamma-glutamyl-L-cysteinate(1-) + ADP + phosphate ⇌ ATP + L-cysteine zwitterion + L-glutamate | intracellular | 6.3.2.2 | LIF_A1709 | -
glutathione gamma-glutamylaminopeptidase | H2O + glutathione ⇌ L-cysteinylglycine + L-glutamate | intracellular | 2.3.2.2, 3.4.11.4, 3.4.19.13 | LIF_A1708 | -
glutathione:L-amino-acid 5-glutamyltransferase | H(+) + an L-amino acid + glutathione ⇌ 5-L-glutamyl amino acid + L-cysteinylglycine | intracellular | 2.3.2.2 | LIF_A1708 | -
Isocitrate:NADP+ oxidoreductase (decarboxylating) | CO(2) + 2-oxoglutarate + NADPH ⇌ NADP(+) + isocitrate(3-) | intracellular | 1.1.1.42 | LIF_A3240 or LIF_A3324 | -
RX:glutathione R-transferase | hexyl group + R-S-Glutathione ⇌ glutathione + RX | intracellular | 2.5.1.18 | LIF_A0492 or LIF_A2147 or LIF_A2690 | -
glutathione:hydrogen-peroxide oxidoreductase | hydrogen peroxide + 2 glutathione ⇌ glutathione disulfide(2-) + 2 H2O | intracellular | 1.11.1.9 | LIF_A0816 or LIF_A3432 | -

Genes: LIF_A3050, LIF_B249, LIF_A0874, LIF_A2760, LIF_A1708, LIF_A0816, LIF_A3432, LIF_A3240, LIF_A3324, LIF_A1709, LIF_A0492, LIF_A2147, LIF_A2690

Subsystem: Glutathione metabolism